Photorhabdus luminescens subsp. laumondii TTO1 (ModelSEED/ProjectNotebooks): Reactions with no subsystem (part 2 of 3)
Organism: Photorhabdus laumondii subsp. laumondii TTO1
366 reactions and 234 genes.

reaction | equation | compartment | EC | gene rule | PMID
rxn10224: anteisopentadecanoyl-phosphatidate cytidylyltransferase | CTP + 1,2-dianteisopentadecanoyl-sn-glycerol 3-phosphate ⇌ CDP-1,2-dianteisopentadecanoylglycerol + PPi | cytosol | 2.7.7.41 | peg_647 or peg_4558 | -
rxn10263: anteisopentadecanoyl-CDPdiacylglycerol:sn-glycerol-3-phosphate 3-phosphatidyltransferase | Glycerol-3-phosphate + CDP-1,2-dianteisopentadecanoylglycerol ⇌ CMP + Dianteisopentadecanoylphosphatidylglycerophosphate | cytosol | 2.7.8.5 | peg_4560 or peg_1911 | -
rxn10269: anteisopentadecanoyl-Phosphatidylglycerophosphate phosphohydrolase | H2O + Dianteisopentadecanoylphosphatidylglycerophosphate → H+ + Dianteisopentadecanoylphosphatidylglycerol + Phosphate | cytosol | 3.1.3.27 | peg_3719 | -
rxn10257: anteisopentadecanoyl-Diacylglycerol kinase | ATP + 1,2-Dianteisopentadecanoyl-sn-glycerol ⇌ ADP + 1,2-dianteisopentadecanoyl-sn-glycerol 3-phosphate | cytosol | 2.7.1.107 | peg_4171 | -
rxn10209: anteisopentadecanoyl-glycerol-3-phosphate O-acyltransferase | Glycerol-3-phosphate + fa4coa → 1-anteisopentadecanoyl-sn-glycerol 3-phosphate + CoA | cytosol | 2.3.1.15 | peg_2694 or peg_3798 or peg_4172 | -
rxn05456: 14-methyl-pentadecanoyl-ACP:[acyl-carrier-protein] transferase | CoA + 14-methyl-pentadecanoyl-ACP ⇌ ACP + fa6coa | cytosol | 2.3.1.0 | peg_2692 or peg_1777 or peg_3746 | -
rxn10210: isohexadecanoyl-glycerol-3-phosphate O-acyltransferase | Glycerol-3-phosphate + fa6coa → 1-isohexadecanoyl-sn-glycerol 3-phosphate + CoA | cytosol | 2.3.1.15 | peg_2694 or peg_3798 or peg_4172 | -
rxn10219: isohexadecanoyl-1-acylglycerol-3-phosphate O-acyltransferase | 1-isohexadecanoyl-sn-glycerol 3-phosphate + fa6coa → 1,2-diisohexadecanoyl-sn-glycerol 3-phosphate + CoA | cytosol | 2.3.1.51 | peg_3771 or peg_4559 | -
rxn10225: isohexadecanoyl-phosphatidate cytidylyltransferase | 1,2-diisohexadecanoyl-sn-glycerol 3-phosphate + CTP ⇌ PPi + CDP-1,2-diisohexadecanoylglycerol | cytosol | 2.7.7.41 | peg_647 or peg_4558 | -
rxn10264: isohexadecanoyl-CDPdiacylglycerol:sn-glycerol-3-phosphate 3-phosphatidyltransferase | Glycerol-3-phosphate + CDP-1,2-diisohexadecanoylglycerol ⇌ CMP + Diisohexadecanoylphosphatidylglycerophosphate | cytosol | 2.7.8.5 | peg_4560 or peg_1911 | -
rxn10270: isohexadecanoyl-Phosphatidylglycerophosphate phosphohydrolase | H2O + Diisohexadecanoylphosphatidylglycerophosphate → H+ + Diisohexadecanoylphosphatidylglycerol + Phosphate | cytosol | 3.1.3.27 | peg_3719 | -
rxn10258: isohexadecanoyl-Diacylglycerol kinase | ATP + 1,2-Diisohexadecanoyl-sn-glycerol ⇌ 1,2-diisohexadecanoyl-sn-glycerol 3-phosphate + ADP | cytosol | 2.7.1.107 | peg_4171 | -
rxn05457: tetradecanoyl-ACP:[acyl-carrier-protein] transferase | Myristoyl-ACP + CoA ⇌ Myristoyl-CoA + ACP | cytosol | - | peg_2692 or peg_1777 or peg_3746 | -
rxn10212: myristoyl-1-acylglycerol-3-phosphate O-acyltransferase | 1-tetradecanoyl-sn-glycerol 3-phosphate + Myristoyl-CoA → CoA + 1,2-ditetradecanoyl-sn-glycerol 3-phosphate | cytosol | 2.3.1.51 | peg_3771 or peg_4559 | -
rxn08295: diacylglycerol kinase (n-C14:0) | 1,2-Diacyl-sn-glycerol ditetradecanoyl + ATP ⇌ ADP + 1,2-ditetradecanoyl-sn-glycerol 3-phosphate | cytosol | 2.7.1.107 | peg_4171 | -
rxn08307: CDP-diacylglycerol synthetase (n-C14:0) | CTP + 1,2-ditetradecanoyl-sn-glycerol 3-phosphate ⇌ PPi + CDP-1,2-ditetradecanoylglycerol | cytosol | 2.7.7.41 | peg_647 or peg_4558 | -
rxn10203: myristoyl-glycerol-3-phosphate O-acyltransferase | Glycerol-3-phosphate + Myristoyl-CoA → 1-tetradecanoyl-sn-glycerol 3-phosphate + CoA | cytosol | 2.3.1.15 | peg_2694 or peg_3798 or peg_4172 | -
rxn08084: 1-tetradecanoyl-sn-glycerol 3-phosphate O-acyltransferase (n-C14:0) | 1-tetradecanoyl-sn-glycerol 3-phosphate + Myristoyl-ACP → 1,2-ditetradecanoyl-sn-glycerol 3-phosphate + ACP | cytosol | 2.3.1.51 | peg_3771 or peg_4559 | -
rxn05459: stearyl-ACP:[acyl-carrier-protein] transferase | Octodecanoyl-ACP + CoA ⇌ strcoa + ACP | cytosol | 2.3.1.3 | peg_2692 or peg_1777 or peg_3746 | -
rxn10213: stearoyl-1-acylglycerol-3-phosphate O-acyltransferase | 1-octadecanoyl-sn-glycerol 3-phosphate + strcoa → CoA + 1,2-dioctadecanoyl-sn-glycerol 3-phosphate | cytosol | 2.3.1.51 | peg_3771 or peg_4559 | -
rxn08299: diacylglycerol kinase (n-C18:0) | 1,2-Diacyl-sn-glycerol dioctadecanoyl + ATP ⇌ ADP + 1,2-dioctadecanoyl-sn-glycerol 3-phosphate | cytosol | 2.7.1.107 | peg_4171 | -
rxn08311: CDP-diacylglycerol synthetase (n-C18:0) | 1,2-dioctadecanoyl-sn-glycerol 3-phosphate + CTP ⇌ CDP-1,2-dioctadecanoylglycerol + PPi | cytosol | 2.7.7.41 | peg_647 or peg_4558 | -
rxn05408: 2-methylpropionyl-CoA:[acyl-carrier-protein] transferase | Isobutyryl-CoA + ACP ⇌ isobutyryl-ACP + CoA | cytosol | 2.3.1.0 | peg_2692 or peg_1777 or peg_3746 | -
rxn05409: 2-methylpropionyl-ACP:malonyl-[acyl-carrier-protein] C-acyltransferase (decarboxylating) | H+ + isobutyryl-ACP + Malonyl-acyl-carrierprotein- → 4-methyl-3-oxo-pentanoyl-ACP + CO2 + ACP | cytosol | 2.3.1.0 | peg_2099 or peg_2693 or peg_2689 or peg_4461 or peg_3997 or peg_722 | -
rxn05410: 4-methyl-3-oxo-pentanoyl-ACP:NADP+ oxidoreductase | H+ + 4-methyl-3-oxo-pentanoyl-ACP + NADPH ⇌ 4-methyl-3-hydroxy-pentanoyl-ACP + NADP | cytosol | 1.1.1.0 | peg_2691 or peg_4463 or peg_1456 | -
rxn05411: 4-methyl-3-hydroxy-pentanoyl-ACP hydro-lyase | 4-methyl-3-hydroxy-pentanoyl-ACP ⇌ 4-methyl-trans-pent-2-enoyl-ACP + H2O | cytosol | 4.2.1.0 | peg_652 | -
rxn05445: 4-methyl-trans-pent-2-enoyl-ACP:NAD+ oxidoreductase (A-specific) | H+ + 4-methyl-trans-pent-2-enoyl-ACP + NADH → 4-methyl-pentanoyl-ACP + NAD | cytosol | 1.3.1.0 | peg_2451 or peg_2214 | -
rxn05413: 4-methyl-pentanoyl-ACP:malonyl-[acyl-carrier-protein] C-acyltransferase (decarboxylating) | H+ + 4-methyl-pentanoyl-ACP + Malonyl-acyl-carrierprotein- → CO2 + ACP + 6-methyl-3-oxo-heptanoyl-ACP | cytosol | 2.3.1.0 | peg_2099 or peg_2693 or peg_2689 or peg_4461 or peg_3997 or peg_722 | -
rxn05414: 6-methyl-3-oxo-heptanoyl-ACP:NADP+ oxidoreductase | H+ + NADPH + 6-methyl-3-oxo-heptanoyl-ACP ⇌ 6-methyl-3-hydroxy-heptanoyl-ACP + NADP | cytosol | 1.1.1.0 | peg_2691 or peg_4463 or peg_1456 | -
rxn05415: 6-methyl-3-hydroxy-heptanoyl-ACP hydro-lyase | 6-methyl-3-hydroxy-heptanoyl-ACP ⇌ H2O + 6-methyl-trans-hept-2-enoyl-ACP | cytosol | 4.2.1.0 | peg_652 | -
rxn05446: 6-methyl-trans-hept-2-enoyl-ACP:NAD+ oxidoreductase (A-specific) | H+ + NADH + 6-methyl-trans-hept-2-enoyl-ACP → 6-methyl-heptanoyl-ACP + NAD | cytosol | 1.3.1.0 | peg_2451 or peg_2214 | -
rxn05417: 6-methyl-heptanoyl-ACP:malonyl-[acyl-carrier-protein] C-acyltransferase (decarboxylating) | H+ + Malonyl-acyl-carrierprotein- + 6-methyl-heptanoyl-ACP → 8-methyl-3-oxo-nonanoyl-ACP + CO2 + ACP | cytosol | 2.3.1.0 | peg_2099 or peg_2693 or peg_2689 or peg_4461 or peg_3997 or peg_722 | -
rxn05418: 8-methyl-3-oxo-nonanoyl-ACP:NADP+ oxidoreductase | H+ + 8-methyl-3-oxo-nonanoyl-ACP + NADPH ⇌ 8-methyl-3-hydroxy-nonanoyl-ACP + NADP | cytosol | 1.1.1.0 | peg_2691 or peg_4463 or peg_1456 | -
rxn05419: 8-methyl-3-hydroxy-nonanoyl-ACP hydro-lyase | 8-methyl-3-hydroxy-nonanoyl-ACP ⇌ 8-methyl-trans-non-2-enoyl-ACP + H2O | cytosol | 4.2.1.0 | peg_652 | -
rxn05447: 8-methyl-trans-non-2-enoyl-ACP:NAD+ oxidoreductase (A-specific) | 8-methyl-trans-non-2-enoyl-ACP + H+ + NADH → 8-methyl-nonanoyl-ACP + NAD | cytosol | 1.3.1.0 | peg_2451 or peg_2214 | -
rxn05421: 8-methyl-nonanoyl-ACP:malonyl-[acyl-carrier-protein] C-acyltransferase (decarboxylating) | H+ + Malonyl-acyl-carrierprotein- + 8-methyl-nonanoyl-ACP → 10-methyl-3-oxo-undecanoyl-ACP + CO2 + ACP | cytosol | 2.3.1.0 | peg_2099 or peg_2693 or peg_2689 or peg_4461 or peg_3997 or peg_722 | -
rxn05422: 10-methyl-3-oxo-undecanoyl-ACP:NADP+ oxidoreductase | H+ + NADPH + 10-methyl-3-oxo-undecanoyl-ACP ⇌ 10-methyl-3-hydroxy-undecanoyl-ACP + NADP | cytosol | 1.1.1.0 | peg_2691 or peg_4463 or peg_1456 | -
rxn05423: 10-methyl-3-hydroxy-undecanoyl-ACP hydro-lyase | 10-methyl-3-hydroxy-undecanoyl-ACP ⇌ 10-methyl-trans-undec-2-enoyl-ACP + H2O | cytosol | 4.2.1.0 | peg_652 | -
rxn05448: 10-methyl-trans-undec-2-enoyl-ACP:NAD+ oxidoreductase (A-specific) | H+ + 10-methyl-trans-undec-2-enoyl-ACP + NADH → 10-methyl-undecanoyl-ACP + NAD | cytosol | 1.3.1.0 | peg_2451 or peg_2214 | -
rxn05425: 10-methyl-undecanoyl-ACP:malonyl-[acyl-carrier-protein] C-acyltransferase (decarboxylating) | H+ + 10-methyl-undecanoyl-ACP + Malonyl-acyl-carrierprotein- → 12-methyl-3-oxo-tridecanoyl-ACP + CO2 + ACP | cytosol | 2.3.1.0 | peg_2099 or peg_2693 or peg_2689 or peg_4461 or peg_3997 or peg_722 | -
rxn05426: 12-methyl-3-oxo-tridecanoyl-ACP:NADP+ oxidoreductase | H+ + NADPH + 12-methyl-3-oxo-tridecanoyl-ACP ⇌ 12-methyl-3-hydroxy-tridecanoyl-ACP + NADP | cytosol | 1.1.1.0 | peg_2691 or peg_4463 or peg_1456 | -
rxn05427: 12-methyl-3-hydroxy-tridecanoyl-ACP hydro-lyase | 12-methyl-3-hydroxy-tridecanoyl-ACP ⇌ 12-methyl-trans-tridec-2-enoyl-ACP + H2O | cytosol | 4.2.1.0 | peg_652 | -
rxn05449: 12-methyl-trans-tridec-2-enoyl-ACP:NAD+ oxidoreductase (A-specific) | 12-methyl-trans-tridec-2-enoyl-ACP + H+ + NADH → 12-methyl-tridecanoyl-ACP + NAD | cytosol | 1.3.1.0 | peg_2451 or peg_2214 | -
rxn05429: 12-methyl-tridecanoyl-ACP:malonyl-[acyl-carrier-protein] C-acyltransferase (decarboxylating) | 12-methyl-tridecanoyl-ACP + H+ + Malonyl-acyl-carrierprotein- → 14-methyl-3-oxo-pentadecanoyl-ACP + CO2 + ACP | cytosol | 2.3.1.0 | peg_2099 or peg_2693 or peg_2689 or peg_4461 or peg_3997 or peg_722 | -
rxn05430: 14-methyl-3-oxo-pentadecanoyl-ACP:NADP+ oxidoreductase | H+ + NADPH + 14-methyl-3-oxo-pentadecanoyl-ACP ⇌ NADP + 14-methyl-3-hydroxy-pentadecanoyl-ACP | cytosol | 1.1.1.0 | peg_2691 or peg_4463 or peg_1456 | -
rxn05431: 14-methyl-3-hydroxy-pentadecanoyl-ACP hydro-lyase | 14-methyl-3-hydroxy-pentadecanoyl-ACP ⇌ 14-methyl-trans-pentadec-2-enoyl-ACP + H2O | cytosol | 4.2.1.0 | peg_652 | -
rxn05450: 14-methyl-trans-pentadec-2-enoyl-ACP:NAD+ oxidoreductase (A-specific) | 14-methyl-trans-pentadec-2-enoyl-ACP + H+ + NADH → 14-methyl-pentadecanoyl-ACP + NAD | cytosol | 1.3.1.0 | peg_2451 or peg_2214 | -
rxn05385: 5-methyl-3-oxo-hexanoyl-ACP:NADP+ oxidoreductase | H+ + NADPH + 5-methyl-3-oxo-hexanoyl-ACP ⇌ 5-methyl-3-hydroxy-hexanoyl-ACP + NADP | cytosol | 1.1.1.0 | peg_2691 or peg_4463 or peg_1456 | -
rxn05386: 5-methyl-3-hydroxy-hexanoyl-ACP hydro-lyase | 5-methyl-3-hydroxy-hexanoyl-ACP ⇌ H2O + 5-methyl-trans-hex-2-enoyl-ACP | cytosol | 4.2.1.0 | peg_652 | -
rxn05439: 5-methyl-trans-hex-2-enoyl-ACP:NAD+ oxidoreductase (A-specific) | H+ + NADH + 5-methyl-trans-hex-2-enoyl-ACP → 5-methyl-hexanoyl-ACP + NAD | cytosol | 1.3.1.0 | peg_2451 or peg_2214 | -
rxn05388: 5-methyl-hexanoyl-ACP:malonyl-[acyl-carrier-protein] C-acyltransferase (decarboxylating) | H+ + 5-methyl-hexanoyl-ACP + Malonyl-acyl-carrierprotein- → CO2 + ACP + 7-methyl-3-oxo-octanoyl-ACP | cytosol | 2.3.1.0 | peg_2099 or peg_2693 or peg_2689 or peg_4461 or peg_3997 or peg_722 | -
rxn05389: 7-methyl-3-oxo-octanoyl-ACP:NADP+ oxidoreductase | H+ + NADPH + 7-methyl-3-oxo-octanoyl-ACP ⇌ NADP + 7-methyl-3-hydroxy-octanoyl-ACP | cytosol | 1.1.1.0 | peg_2691 or peg_4463 or peg_1456 | -
rxn05390: 7-methyl-3-hydroxy-octanoyl-ACP hydro-lyase | 7-methyl-3-hydroxy-octanoyl-ACP ⇌ H2O + 7-methyl-trans-oct-2-enoyl-ACP | cytosol | 4.2.1.0 | peg_652 | -
rxn05440: 7-methyl-trans-oct-2-enoyl-ACP:NAD+ oxidoreductase (A-specific) | H+ + NADH + 7-methyl-trans-oct-2-enoyl-ACP → 7-methyl-octanoyl-ACP + NAD | cytosol | 1.3.1.0 | peg_2451 or peg_2214 | -
rxn05392: 7-methyl-octanoyl-ACP:malonyl-[acyl-carrier-protein] C-acyltransferase (decarboxylating) | H+ + Malonyl-acyl-carrierprotein- + 7-methyl-octanoyl-ACP → CO2 + 9-methyl-3-oxo-decanoyl-ACP + ACP | cytosol | 2.3.1.0 | peg_2099 or peg_2693 or peg_2689 or peg_4461 or peg_3997 or peg_722 | -
rxn05393: 9-methyl-3-oxo-decanoyl-ACP:NADP+ oxidoreductase | H+ + NADPH + 9-methyl-3-oxo-decanoyl-ACP ⇌ 9-methyl-3-hydroxy-decanoyl-ACP + NADP | cytosol | 1.1.1.0 | peg_2691 or peg_4463 or peg_1456 | -
rxn05394: 9-methyl-3-hydroxy-decanoyl-ACP hydro-lyase | 9-methyl-3-hydroxy-decanoyl-ACP ⇌ H2O + 9-methyl-trans-dec-2-enoyl-ACP | cytosol | 4.2.1.0 | peg_652 | -
rxn05441: 9-methyl-trans-dec-2-enoyl-ACP:NAD+ oxidoreductase (A-specific) | H+ + NADH + 9-methyl-trans-dec-2-enoyl-ACP → 9-methyl-decanoyl-ACP + NAD | cytosol | 1.3.1.0 | peg_2451 or peg_2214 | -
rxn05396: 9-methyl-decanoyl-ACP:malonyl-[acyl-carrier-protein] C-acyltransferase (decarboxylating) | H+ + 9-methyl-decanoyl-ACP + Malonyl-acyl-carrierprotein- → CO2 + 11-methyl-3-oxo-dodecanoyl-ACP + ACP | cytosol | 2.3.1.0 | peg_2099 or peg_2693 or peg_2689 or peg_4461 or peg_3997 or peg_722 | -
rxn05397: 11-methyl-3-oxo-dodecanoyl-ACP:NADP+ oxidoreductase | H+ + NADPH + 11-methyl-3-oxo-dodecanoyl-ACP ⇌ 11-methyl-3-hydroxy-dodecanoyl-ACP + NADP | cytosol | 1.1.1.0 | peg_2691 or peg_4463 or peg_1456 | -
rxn05398: 11-methyl-3-hydroxy-dodecanoyl-ACP hydro-lyase | 11-methyl-3-hydroxy-dodecanoyl-ACP ⇌ 11-methyl-trans-dodec-2-enoyl-ACP + H2O | cytosol | 4.2.1.0 | peg_652 | -
rxn05442: 11-methyl-trans-dodec-2-enoyl-ACP:NAD+ oxidoreductase (A-specific) | 11-methyl-trans-dodec-2-enoyl-ACP + H+ + NADH → 11-methyl-dodecanoyl-ACP + NAD | cytosol | 1.3.1.0 | peg_2451 or peg_2214 | -
rxn05400: 11-methyl-dodecanoyl-ACP:malonyl-[acyl-carrier-protein] C-acyltransferase (decarboxylating) | H+ + Malonyl-acyl-carrierprotein- + 11-methyl-dodecanoyl-ACP → 13-methyl-3-oxo-tetra-decanoyl-ACP + CO2 + ACP | cytosol | 2.3.1.0 | peg_2099 or peg_2693 or peg_2689 or peg_4461 or peg_3997 or peg_722 | -
rxn05401: 13-methyl-3-oxo-tetra-decanoyl-ACP:NADP+ oxidoreductase | 13-methyl-3-oxo-tetra-decanoyl-ACP + H+ + NADPH ⇌ 13-methyl-3-hydroxy-tetra-decanoyl-ACP + NADP | cytosol | 1.1.1.0 | peg_2691 or peg_4463 or peg_1456 | -
rxn05402: 13-methyl-3-hydroxy-tetra-decanoyl-ACP hydro-lyase | 13-methyl-3-hydroxy-tetra-decanoyl-ACP ⇌ H2O + 13-methyl-trans-tetra-dec-2-enoyl-ACP | cytosol | 4.2.1.0 | peg_652 | -
rxn05443: 13-methyl-trans-tetra-dec-2-enoyl-ACP:NAD+ oxidoreductase (A-specific) | H+ + NADH + 13-methyl-trans-tetra-dec-2-enoyl-ACP → 13-methyl-tetra-decanoyl-ACP + NAD | cytosol | 1.3.1.0 | peg_2451 or peg_2214 | -
rxn05404: 13-methyl-tetra-decanoyl-ACP:malonyl-[acyl-carrier-protein] C-acyltransferase (decarboxylating) | H+ + Malonyl-acyl-carrierprotein- + 13-methyl-tetra-decanoyl-ACP → 15-methyl-3-oxo-hexa-decanoyl-ACP + CO2 + ACP | cytosol | 2.3.1.0 | peg_2099 or peg_2693 or peg_2689 or peg_4461 or peg_3997 or peg_722 | -
rxn05405: 15-methyl-3-oxo-hexa-decanoyl-ACP:NADP+ oxidoreductase | H+ + NADPH + 15-methyl-3-oxo-hexa-decanoyl-ACP ⇌ 15-methyl-3-hydroxy-hexa-decanoyl-ACP + NADP | cytosol | 1.1.1.0 | peg_2691 or peg_4463 or peg_1456 | -
rxn05406: 15-methyl-3-hydroxy-hexa-decanoyl-ACP hydro-lyase | 15-methyl-3-hydroxy-hexa-decanoyl-ACP ⇌ H2O + 15-methyl-trans-hexa-dec-2-enoyl-ACP | cytosol | 4.2.1.0 | peg_652 | -
rxn05444: 15-methyl-trans-hexa-dec-2-enoyl-ACP:NAD+ oxidoreductase (A-specific) | H+ + NADH + 15-methyl-trans-hexa-dec-2-enoyl-ACP → 15-methyl-hexa-decanoyl-ACP + NAD | cytosol | 1.3.1.0 | peg_2451 or peg_2214 | -
rxn05360: 4-methyl-3-oxo-hexanoyl-ACP:NADP+ oxidoreductase | H+ + 4-methyl-3-oxo-hexanoyl-ACP + NADPH ⇌ NADP + 4-methyl-3-hydroxy-hexanoyl-ACP | cytosol | 1.1.1.0 | peg_2691 or peg_4463 or peg_1456 | -
rxn05361: 4-methyl-3-hydroxy-hexanoyl-ACP hydro-lyase | 4-methyl-3-hydroxy-hexanoyl-ACP ⇌ 4-methyl-trans-hex-2-enoyl-ACP + H2O | cytosol | 4.2.1.0 | peg_652 | -
rxn05433: 4-methyl-trans-hex-2-enoyl-ACP:NAD+ oxidoreductase (A-specific) | H+ + NADH + 4-methyl-trans-hex-2-enoyl-ACP → 4-methyl-hexanoyl-ACP + NAD | cytosol | 1.3.1.0 | peg_2451 or peg_2214 | -
rxn05363: 4-methyl-hexanoyl-ACP:malonyl-[acyl-carrier-protein] C-acyltransferase (decarboxylating) | H+ + Malonyl-acyl-carrierprotein- + 4-methyl-hexanoyl-ACP → CO2 + 6-methyl-3-oxo-octanoyl-ACP + ACP | cytosol | 2.3.1.0 | peg_2099 or peg_2693 or peg_2689 or peg_4461 or peg_3997 or peg_722 | -
rxn05364: 6-methyl-3-oxo-octanoyl-ACP:NADP+ oxidoreductase | H+ + NADPH + 6-methyl-3-oxo-octanoyl-ACP ⇌ NADP + 6-methyl-3-hydroxy-octanoyl-ACP | cytosol | 1.1.1.0 | peg_2691 or peg_4463 or peg_1456 | -
rxn05365: 6-methyl-3-hydroxy-octanoyl-ACP hydro-lyase | 6-methyl-3-hydroxy-octanoyl-ACP ⇌ 6-methyl-trans-oct-2-enoyl-ACP + H2O | cytosol | 4.2.1.0 | peg_652 | -
rxn05434: 6-methyl-trans-oct-2-enoyl-ACP:NAD+ oxidoreductase (A-specific) | H+ + NADH + 6-methyl-trans-oct-2-enoyl-ACP → 6-methyl-octanoyl-ACP + NAD | cytosol | 1.3.1.0 | peg_2451 or peg_2214 | -
rxn05367: 6-methyl-octanoyl-ACP:malonyl-[acyl-carrier-protein] C-acyltransferase (decarboxylating) | H+ + 6-methyl-octanoyl-ACP + Malonyl-acyl-carrierprotein- → 8-methyl-3-oxo-decanoyl-ACP + CO2 + ACP | cytosol | 2.3.1.0 | peg_2099 or peg_2693 or peg_2689 or peg_4461 or peg_3997 or peg_722 | -
rxn05368: 8-methyl-3-oxo-decanoyl-ACP:NADP+ oxidoreductase | 8-methyl-3-oxo-decanoyl-ACP + H+ + NADPH ⇌ 8-methyl-3-hydroxy-decanoyl-ACP + NADP | cytosol | 1.1.1.0 | peg_2691 or peg_4463 or peg_1456 | -
rxn05369: 8-methyl-3-hydroxy-decanoyl-ACP hydro-lyase | 8-methyl-3-hydroxy-decanoyl-ACP ⇌ 8-methyl-trans-dec-2-enoyl-ACP + H2O | cytosol | 4.2.1.0 | peg_652 | -
rxn05435: 8-methyl-trans-dec-2-enoyl-ACP:NAD+ oxidoreductase (A-specific) | H+ + NADH + 8-methyl-trans-dec-2-enoyl-ACP → 8-methyl-decanoyl-ACP + NAD | cytosol | 1.3.1.0 | peg_2451 or peg_2214 | -
rxn05371: 8-methyl-decanoyl-ACP:malonyl-[acyl-carrier-protein] C-acyltransferase (decarboxylating) | H+ + Malonyl-acyl-carrierprotein- + 8-methyl-decanoyl-ACP → 10-methyl-3-oxo-dodecanoyl-ACP + CO2 + ACP | cytosol | 2.3.1.0 | peg_2099 or peg_2693 or peg_2689 or peg_4461 or peg_3997 or peg_722 | -
rxn05372: 10-methyl-3-oxo-dodecanoyl-ACP:NADP+ oxidoreductase | H+ + NADPH + 10-methyl-3-oxo-dodecanoyl-ACP ⇌ NADP + 10-methyl-3-hydroxy-dodecanoyl-ACP | cytosol | 1.1.1.0 | peg_2691 or peg_4463 or peg_1456 | -
rxn05373: 10-methyl-3-hydroxy-dodecanoyl-ACP hydro-lyase | 10-methyl-3-hydroxy-dodecanoyl-ACP ⇌ H2O + 10-methyl-trans-dodec-2-enoyl-ACP | cytosol | 4.2.1.0 | peg_652 | -
rxn05436: 10-methyl-trans-dodec-2-enoyl-ACP:NAD+ oxidoreductase (A-specific) | H+ + NADH + 10-methyl-trans-dodec-2-enoyl-ACP → 10-methyl-dodecanoyl-ACP + NAD | cytosol | 1.3.1.0 | peg_2451 or peg_2214 | -
rxn05375: 10-methyl-dodecanoyl-ACP:malonyl-[acyl-carrier-protein] C-acyltransferase (decarboxylating) | H+ + 10-methyl-dodecanoyl-ACP + Malonyl-acyl-carrierprotein- → 12-methyl-3-oxo-tetra-decanoyl-ACP + CO2 + ACP | cytosol | 2.3.1.0 | peg_2099 or peg_2693 or peg_2689 or peg_4461 or peg_3997 or peg_722 | -
rxn05376: 12-methyl-3-oxo-tetra-decanoyl-ACP:NADP+ oxidoreductase | 12-methyl-3-oxo-tetra-decanoyl-ACP + H+ + NADPH ⇌ 12-methyl-3-hydroxy-tetra-decanoyl-ACP + NADP | cytosol | 1.1.1.0 | peg_2691 or peg_4463 or peg_1456 | -
rxn05377: 12-methyl-3-hydroxy-tetra-decanoyl-ACP hydro-lyase | 12-methyl-3-hydroxy-tetra-decanoyl-ACP ⇌ 12-methyl-trans-tetra-dec-2-enoyl-ACP + H2O | cytosol | 4.2.1.0 | peg_652 | -
rxn05437: 12-methyl-trans-tetra-dec-2-enoyl-ACP:NAD+ oxidoreductase (A-specific) | H+ + NADH + 12-methyl-trans-tetra-dec-2-enoyl-ACP → 12-methyl-tetra-decanoyl-ACP + NAD | cytosol | 1.3.1.0 | peg_2451 or peg_2214 | -
rxn05379: 12-methyl-tetra-decanoyl-ACP:malonyl-[acyl-carrier-protein] C-acyltransferase (decarboxylating) | H+ + Malonyl-acyl-carrierprotein- + 12-methyl-tetra-decanoyl-ACP → 14-methyl-3-oxo-hexa-decanoyl-ACP + CO2 + ACP | cytosol | 2.3.1.0 | peg_2099 or peg_2693 or peg_2689 or peg_4461 or peg_3997 or peg_722 | -
rxn05380: 14-methyl-3-oxo-hexa-decanoyl-ACP:NADP+ oxidoreductase | H+ + 14-methyl-3-oxo-hexa-decanoyl-ACP + NADPH ⇌ 14-methyl-3-hydroxy-hexa-decanoyl-ACP + NADP | cytosol | 1.1.1.0 | peg_2691 or peg_4463 or peg_1456 | -
rxn05381: 14-methyl-3-hydroxy-hexa-decanoyl-ACP hydro-lyase | 14-methyl-3-hydroxy-hexa-decanoyl-ACP ⇌ 14-methyl-trans-hexa-dec-2-enoyl-ACP + H2O | cytosol | 4.2.1.0 | peg_652 | -
rxn05438: 14-methyl-trans-hexa-dec-2-enoyl-ACP:NAD+ oxidoreductase (A-specific) | H+ + 14-methyl-trans-hexa-dec-2-enoyl-ACP + NADH → 14-methyl-hexa-decanoyl-ACP + NAD | cytosol | 1.3.1.0 | peg_2451 or peg_2214 | -
rxn08088: 1-octadecanoyl-sn-glycerol 3-phosphate O-acyltransferase (n-C18:0) | 1-octadecanoyl-sn-glycerol 3-phosphate + Octadecanoyl-ACP → 1,2-dioctadecanoyl-sn-glycerol 3-phosphate + ACP | cytosol | 2.3.1.51 | peg_3771 or peg_4559 | -
rxn08801: Lysophospholipase L1 (2-acylglycerophosphotidate, n-C18:0) (periplasm) | 1-octadecanoyl-sn-glycerol 3-phosphate + H2O ⇌ Glycerol-3-phosphate + H+ + ocdca | cytosol | 3.1.1.5 | peg_4404 | -
rxn08550: glycerol-3-phosphate acyltransferase (C16:1) | Glycerol-3-phosphate + Hexadecenoyl-ACP → 1-hexadec-9-enoyl-sn-glycerol 3-phosphate + ACP | cytosol | 2.3.1.15 | peg_2694 or peg_3798 or peg_4172 | -
rxn08087: 1-hexadec-7-enoyl-sn-glycerol 3-phosphate O-acyltransferase (n-C16:1) | Hexadecenoyl-ACP + 1-hexadec-9-enoyl-sn-glycerol 3-phosphate → 1,2-dihexadec-9-enoyl-sn-glycerol 3-phosphate + ACP | cytosol | 2.3.1.51 | peg_3771 or peg_4559 | -
rxn08800: Lysophospholipase L1 (2-acylglycerophosphotidate, n-C16:1) (periplasm) | H2O + 1-hexadec-9-enoyl-sn-glycerol 3-phosphate ⇌ Glycerol-3-phosphate + H+ + hexadecenoate | cytosol | 3.1.1.5 | peg_4404 | -
rxn08552: glycerol-3-phosphate acyltransferase (C18:1) | Glycerol-3-phosphate + Octadecenoyl-ACP → 1-octadec-11-enoyl-sn-glycerol 3-phosphate + ACP | cytosol | 2.3.1.15 | peg_2694 or peg_3798 or peg_4172 | -
rxn08089: 1-octadec-7-enoyl-sn-glycerol 3-phosphate O-acyltransferase (n-C18:1) | Octadecenoyl-ACP + 1-octadec-11-enoyl-sn-glycerol 3-phosphate → 1,2-dioctadec-11-enoyl-sn-glycerol 3-phosphate + ACP | cytosol | 2.3.1.51 | peg_3771 or peg_4559 | -
rxn08312: CDP-diacylglycerol synthetase (n-C18:1) | CTP + 1,2-dioctadec-11-enoyl-sn-glycerol 3-phosphate ⇌ CDP-1,2-dioctadec-11-enoylglycerol + PPi | cytosol | 2.7.7.41 | peg_647 or peg_4558 | -
rxn08300: diacylglycerol kinase (n-C18:1) | ATP + 1,2-Diacyl-sn-glycerol dioctadec-11-enoyl ⇌ ADP + 1,2-dioctadec-11-enoyl-sn-glycerol 3-phosphate | cytosol | 2.7.1.107 | peg_4171 | -
rxn08802: Lysophospholipase L1 (2-acylglycerophosphotidate, n-C18:1) (periplasm) | 1-octadec-11-enoyl-sn-glycerol 3-phosphate + H2O ⇌ Glycerol-3-phosphate + H+ + octadecenoate | cytosol | 3.1.1.5 | peg_4404 | -
rxn08546: glycerol-3-phosphate acyltransferase (C12:0) | Glycerol-3-phosphate + Dodecanoyl-ACP → ACP + 1-dodecanoyl-sn-glycerol 3-phosphate | cytosol | 2.3.1.15 | peg_2694 or peg_3798 or peg_4172 | -
rxn08083: 1-tetradecanoyl-sn-glycerol 3-phosphate O-acyltransferase (n-C12:0) | Dodecanoyl-ACP + 1-dodecanoyl-sn-glycerol 3-phosphate → 1,2-didodecanoyl-sn-glycerol 3-phosphate + ACP | cytosol | 2.3.1.51 | peg_3771 or peg_4559 | -
rxn08294: diacylglycerol kinase (n-C12:0) | 1,2-Diacyl-sn-glycerol didodecanoyl + ATP ⇌ ADP + 1,2-didodecanoyl-sn-glycerol 3-phosphate | cytosol | 2.7.1.107 | peg_4171 | -
rxn08306: CDP-diacylglycerol synthetase (n-C12:0) | 1,2-didodecanoyl-sn-glycerol 3-phosphate + CTP ⇌ CDP-1,2-didodecanoylglycerol + PPi | cytosol | 2.7.7.41 | peg_647 or peg_4558 | -
rxn08548: glycerol-3-phosphate acyltransferase (C14:1) | Glycerol-3-phosphate + Tetradecenoyl-ACP → ACP + 1-tetradec-7-enoyl-sn-glycerol 3-phosphate | cytosol | 2.3.1.15 | peg_2694 or peg_3798 or peg_4172 | -
rxn08085: 1-tetradec-7-enoyl-sn-glycerol 3-phosphate O-acyltransferase (n-C14:1) | Tetradecenoyl-ACP + 1-tetradec-7-enoyl-sn-glycerol 3-phosphate → 1,2-ditetradec-7-enoyl-sn-glycerol 3-phosphate + ACP | cytosol | 2.3.1.51 | peg_3771 or peg_4559 | -
rxn08296: diacylglycerol kinase (n-C14:1) | ATP + 1,2-Diacyl-sn-glycerol ditetradec-7-enoyl ⇌ ADP + 1,2-ditetradec-7-enoyl-sn-glycerol 3-phosphate | cytosol | 2.7.1.107 | peg_4171 | -
rxn08308: CDP-diacylglycerol synthetase (n-C14:1) | 1,2-ditetradec-7-enoyl-sn-glycerol 3-phosphate + CTP ⇌ PPi + CDP-1,2-ditetradec-7-enoylglycerol | cytosol | 2.7.7.41 | peg_647 or peg_4558 | -
rxn08547: glycerol-3-phosphate acyltransferase (C14:0) | Glycerol-3-phosphate + Myristoyl-ACP → 1-tetradecanoyl-sn-glycerol 3-phosphate + ACP | cytosol | 2.3.1.15 | peg_2694 or peg_3798 or peg_4172 | -
rxn08549: glycerol-3-phosphate acyltransferase (C16:0) | Glycerol-3-phosphate + Palmitoyl-ACP → 1-hexadecanoyl-sn-glycerol 3-phosphate + ACP | cytosol | 2.3.1.15 | peg_2694 or peg_3798 or peg_4172 | -
rxn08086: 1-hexadecanoyl-sn-glycerol 3-phosphate O-acyltransferase (n-C16:0) | 1-hexadecanoyl-sn-glycerol 3-phosphate + Palmitoyl-ACP → 1,2-dihexadecanoyl-sn-glycerol 3-phosphate + ACP | cytosol | 2.3.1.51 | peg_3771 or peg_4559 | -
rxn10211: palmitoyl-1-acylglycerol-3-phosphate O-acyltransferase | Palmitoyl-CoA + 1-hexadecanoyl-sn-glycerol 3-phosphate → CoA + 1,2-dihexadecanoyl-sn-glycerol 3-phosphate | cytosol | 2.3.1.51 | peg_3771 or peg_4559 | -
rxn10202: palmitoyl-glycerol-3-phosphate O-acyltransferase | Glycerol-3-phosphate + Palmitoyl-CoA → CoA + 1-hexadecanoyl-sn-glycerol 3-phosphate | cytosol | 2.3.1.15 | peg_2694 or peg_3798 or peg_4172 | -
rxn08821: Lysophospholipase L2 (2-acylglycerophosphotidate, n-C16:1) | H2O + 2-hexadec-9-enoyl-sn-glycerol 3-phosphate ⇌ Glycerol-3-phosphate + H+ + hexadecenoate | cytosol | 3.1.1.5 | peg_4404 | -
rxn08820: Lysophospholipase L2 (2-acylglycerophosphotidate, n-C16:0) | 2-hexadecanoyl-sn-glycerol 3-phosphate + H2O ⇌ Glycerol-3-phosphate + H+ + Palmitate | cytosol | 3.1.1.5 | peg_4404 | -
rxn08823: Lysophospholipase L2 (2-acylglycerophosphotidate, n-C18:1) | H2O + 2-octadec-11-enoyl-sn-glycerol 3-phosphate ⇌ Glycerol-3-phosphate + H+ + octadecenoate | cytosol | 3.1.1.5 | peg_4404 | -